Reactions with no subsystem in Levilactobacillus brevis (part 1 of 3)
Subsystem of Lactobacillus brevis TMW 1.6 (Tjmoutinho/Lactobacillus), a genome-scale metabolic model of Levilactobacillus brevis. It holds 336 reactions and 217 genes.

- H2O + N-Acyl-L-aspartate ⇌ L-Aspartate + Carboxylic acid in the cytosol. N-Acyl-L-aspartate amidohydrolase (EC 3.5.1.15), encoded by 1580__SBML_DOT3SBML_DOT__peg_._1242.
- H2O + gly-asp-L ⇌ Glycine + L-Aspartate in the cytosol. aminopeptidase (EC 3.4.13.18), encoded by (1580__SBML_DOT3SBML_DOT__peg_._1863 or 1580__SBML_DOT3SBML_DOT__peg_._1967) or 1580__SBML_DOT3SBML_DOT__peg_._143.
- H2O + Gly-Phe ⇌ Glycine + L-Phenylalanine in the cytosol. Gly-Phe aminopeptidase (EC 3.4.11.2), encoded by (1580__SBML_DOT3SBML_DOT__peg_._1863 or 1580__SBML_DOT3SBML_DOT__peg_._1967) or 1580__SBML_DOT3SBML_DOT__peg_._143.
- H2O + L-alanylglycine ⇌ Glycine + L-Alanine in the cytosol. aminopeptidase (EC 3.4.13.18), encoded by (1580__SBML_DOT3SBML_DOT__peg_._1863 or 1580__SBML_DOT3SBML_DOT__peg_._1967) or 1580__SBML_DOT3SBML_DOT__peg_._143.
- H2O + Gly-Tyr ⇌ Glycine + L-Tyrosine in the cytosol. Gly-Try aminopeptidase (EC 3.4.11.2), encoded by (1580__SBML_DOT3SBML_DOT__peg_._1863 or 1580__SBML_DOT3SBML_DOT__peg_._1967) or 1580__SBML_DOT3SBML_DOT__peg_._143.
- H2O + Gly-Gln ⇌ Glycine + L-Glutamine in the cytosol. aminopeptidase (EC 3.4.13.18), encoded by (1580__SBML_DOT3SBML_DOT__peg_._1863 or 1580__SBML_DOT3SBML_DOT__peg_._1967) or 1580__SBML_DOT3SBML_DOT__peg_._143.
- H2O + Gly-Cys ⇌ Glycine + L-Cysteine in the cytosol. Gly-Cys aminopeptidase (EC 3.4.11.2), encoded by (1580__SBML_DOT3SBML_DOT__peg_._1863 or 1580__SBML_DOT3SBML_DOT__peg_._1967) or 1580__SBML_DOT3SBML_DOT__peg_._143.
- H2O + gly-glu-L ⇌ L-Glutamate + Glycine in the cytosol. methionyl aminopeptidase, encoded by (1580__SBML_DOT3SBML_DOT__peg_._1863 or 1580__SBML_DOT3SBML_DOT__peg_._1967) or 1580__SBML_DOT3SBML_DOT__peg_._143.
- ATP + L-Glutamate + 10-Formyltetrahydrofolate → ADP + Phosphate + H+ + 10-Formyl-THF-L-glutamate in the cytosol. 10-Formyltetrahydrofolate:L-glutamate ligase (ADP-forming) (EC 6.3.2.12, 6.3.2.17), encoded by 1580__SBML_DOT3SBML_DOT__peg_._694 and 1580__SBML_DOT3SBML_DOT__peg_._694.
- H2O + ala-L-glu-L ⇌ L-Glutamate + L-Alanine in the cytosol. methionyl aminopeptidase, encoded by (1580__SBML_DOT3SBML_DOT__peg_._1863 or 1580__SBML_DOT3SBML_DOT__peg_._1967) or 1580__SBML_DOT3SBML_DOT__peg_._143.
- 2-Oxoglutarate + 4-Hydroxy-L-glutamate ⇌ L-Glutamate + 4-Hydroxy-2-oxoglutarate in the cytosol. 4-Hydroxy-L-glutamate:2-oxoglutarate aminotransferase (EC 2.6.1.23), encoded by 1580__SBML_DOT3SBML_DOT__peg_._1846 or 1580__SBML_DOT3SBML_DOT__peg_._280.
- ATP + L-Glutamate + H+ ⇌ ADP + L-Glutamyl 1-phosphate in the cytosol. ATP:L-glutamate 1-phosphotransferase (EC 2.7.2.13), encoded by 1580__SBML_DOT3SBML_DOT__peg_._817.
- 41.2914 ATP + 0.00793966 NAD + 0.00793966 NADP + 0.00793966 CoA + 0.00793966 FAD + 0.00793966 Pyridoxal phosphate + 0.00793966 S-Adenosyl-L-methionine + 0.261005 L-Glutamate + 0.00793966 Heme + 0.00793966 Mn2+ + 0.409331 Glycine + 0.00793966 Zn2+ + 0.267561 L-Alanine + 0.0424026 GTP + 0.323695 L-Lysine + 0.148326 L-Aspartate + 0.00793966 GSH + 0.00793966 Sulfate + 0.193398 L-Arginine + 0.0261242 CTP + 0.261005 L-Glutamine + 0.216753 L-Serine + 0.00793966 TPP + 0.00793966 Cu2+ + 0.113498 L-Methionine + 0.0282247 UTP + 0.00793966 Ca2+ + 0.0544956 L-Tryptophan + 0.176189 L-Phenylalanine + 41.257 H+ + 0.11104 L-Tyrosine + 0.056954 L-Cysteine + 0.00793966 Tetrahydrofolate + 0.00793966 Cl- + 0.34746 L-Leucine + 0.0145741 dATP + 0.00793966 Putrescine + 0.0819482 L-Histidine + 0.161028 L-Proline + 0.148326 L-Asparagine + 0.00793966 Co2+ + 0.307716 L-Valine + 0.186842 L-Threonine + 0.00793966 Calomide + 0.00793966 10-Formyltetrahydrofolate + 0.00793966 K+ + 0.00793966 Riboflavin + 0.0123005 dGTP + 0.00793966 Mg + 0.00793966 Spermidine + 0.270429 L-Isoleucine + 0.00793966 5-Methyltetrahydrofolate + 0.0123005 dCTP + 0.0145741 TTP + 0.00793966 Siroheme + 0.00180606 Bactoprenyl diphosphate + 0.00793966 Fe2+ + 0.00793966 fe3 + 0.00180606 tcam + 0.00793966 ACP + 0.00793966 2-Demethylmenaquinone 8 + 0.00793966 Menaquinone 8 + 0.00858713 phosphatidylethanolamine dioctadecanoyl + 0.00858713 Phosphatidylglycerol dioctadecanoyl + 0.00793966 Ubiquinone-8 + 0.00180606 Peptidoglycan polymer (n subunits) + 0.00180606 glycerol teichoic acid (n=45), linked, unsubstituted + 0.00180606 glycerol teichoic acid (n=45), linked, D-ala substituted + 0.00180606 glycerol teichoic acid (n=45), linked, glucose substituted + 0.00858713 Diisoheptadecanoylphosphatidylethanolamine + 0.00858713 Dianteisoheptadecanoylphosphatidylethanolamine + 0.00858713 Diisoheptadecanoylphosphatidylglycerol + 0.00858713 Dianteisoheptadecanoylphosphatidylglycerol + 0.00180606 Stearoyllipoteichoic acid (n=24), linked, unsubstituted + 0.00180606 Isoheptadecanoyllipoteichoic acid (n=24), linked, unsubstituted + 0.00180606 Anteisoheptadecanoyllipoteichoic acid (n=24), linked, unsubstituted + 0.00180606 Stearoyllipoteichoic acid (n=24), linked, glucose substituted + 0.00180606 Isoheptadecanoyllipoteichoic acid (n=24), linked, glucose substituted + 0.00180606 Anteisoheptadecanoyllipoteichoic acid (n=24), linked, glucose substituted + 0.00180606 Stearoyllipoteichoic acid (n=24), linked, N-acetyl-D-glucosamine + 0.00180606 Isoheptadecanoyllipoteichoic acid (n=24), linked, N-acetyl-D-glucosamine + 0.00180606 Anteisoheptadecanoyllipoteichoic acid (n=24), linked, N-acetyl-D-glucosamine + 0.00180606 Stearoyllipoteichoic acid (n=24), linked, D-alanine substituted + 0.00180606 Isoheptadecanoyllipoteichoic acid (n=24), linked, D-alanine substituted + 0.00180606 Anteisoheptadecanoyllipoteichoic acid (n=24), linked, D-alanine substituted + 0.00858713 Stearoylcardiolipin (B. subtilis) + 0.00858713 Isoheptadecanoylcardiolipin (B. subtilis) + 0.00858713 Anteisoheptadecanoylcardiolipin (B. subtilis) + Protein biosynthesis + DNA replication + RNA transcription → 45.354 H2O + 41.257 ADP + 41.2491 Phosphate + 0.184895 PPi + 0.00793966 Dimethylbenzimidazole + 0.00793966 Cobinamide + Biomass + 0.00793966 apo-ACP + 0.00722423 Peptidoglycan polymer (n-1 subunits) in the cytosol. GramPositiveBiomass auto biomass, no gene assigned.
- Prenol-45n teichoic acid-glucose substituted + Peptidoglycan polymer (n-1 subunits) ⇌ H+ + Undecaprenylphosphate + glycerol teichoic acid (n=45), linked, glucose substituted in the cytosol. Teichoic acid (glucose substituted) export (EC 3.6.3.40), encoded by 1580__SBML_DOT3SBML_DOT__peg_._418 and 1580__SBML_DOT3SBML_DOT__peg_._784.
- Prenol-45n teichoic acid + Peptidoglycan polymer (n-1 subunits) ⇌ H+ + Undecaprenylphosphate + glycerol teichoic acid (n=45), linked, unsubstituted in the cytosol. Teichoic acid (unsubstituted) export (EC 3.6.3.40), encoded by 1580__SBML_DOT3SBML_DOT__peg_._418 and 1580__SBML_DOT3SBML_DOT__peg_._784.
- Prenol-45n teichoic acid-alanine substituted + Peptidoglycan polymer (n-1 subunits) ⇌ H+ + Undecaprenylphosphate + glycerol teichoic acid (n=45), linked, D-ala substituted in the cytosol. Teichoic acid (D-alanine substituted) export (EC 3.6.3.40), encoded by 1580__SBML_DOT3SBML_DOT__peg_._418 and 1580__SBML_DOT3SBML_DOT__peg_._784.
- Undecaprenyl-diphospho-N-acetylmuramoyl--N-acetylglucosamine-L-ala-D-glu-meso-2-6-diaminopimeloyl-D-ala-D-ala + Peptidoglycan polymer (n-1 subunits) ⇌ Bactoprenyl diphosphate + Peptidoglycan polymer (n subunits) in the cytosol. Peptidoglycan subunit synthesis, encoded by 1580__SBML_DOT3SBML_DOT__peg_._286 or 1580__SBML_DOT3SBML_DOT__peg_._608.
- H2O + ala-L-Thr-L ⇌ L-Alanine + L-Threonine in the cytosol. methionyl aminopeptidase, encoded by (1580__SBML_DOT3SBML_DOT__peg_._1863 or 1580__SBML_DOT3SBML_DOT__peg_._1967) or 1580__SBML_DOT3SBML_DOT__peg_._143.
- H2O + Ala-Gln ⇌ L-Alanine + L-Glutamine in the cytosol. aminopeptidase (EC 3.4.13.18), encoded by (1580__SBML_DOT3SBML_DOT__peg_._1863 or 1580__SBML_DOT3SBML_DOT__peg_._1967) or 1580__SBML_DOT3SBML_DOT__peg_._143.
- H2O + ala-L-asp-L ⇌ L-Alanine + L-Aspartate in the cytosol. aminopeptidase (EC 3.4.13.18), encoded by (1580__SBML_DOT3SBML_DOT__peg_._1863 or 1580__SBML_DOT3SBML_DOT__peg_._1967) or 1580__SBML_DOT3SBML_DOT__peg_._143.
- H2O + Ala-His ⇌ L-Alanine + L-Histidine in the cytosol. aminopeptidase (EC 3.4.13.18), encoded by (1580__SBML_DOT3SBML_DOT__peg_._1863 or 1580__SBML_DOT3SBML_DOT__peg_._1967) or 1580__SBML_DOT3SBML_DOT__peg_._143.
- H2O + H+ + met-L-ala-L ⇌ L-Alanine + L-Methionine in the cytosol. methionyl aminopeptidase, encoded by (1580__SBML_DOT3SBML_DOT__peg_._1863 or 1580__SBML_DOT3SBML_DOT__peg_._1967) or 1580__SBML_DOT3SBML_DOT__peg_._143.
- H2O + Gly-Met ⇌ Glycine + L-Methionine in the cytosol. aminopeptidase (EC 3.4.13.18), encoded by (1580__SBML_DOT3SBML_DOT__peg_._1863 or 1580__SBML_DOT3SBML_DOT__peg_._1967) or 1580__SBML_DOT3SBML_DOT__peg_._143.
- H2O + Gly-Leu ⇌ Glycine + L-Leucine in the cytosol. Gly-Leu aminopeptidase (EC 3.4.11.2), encoded by (1580__SBML_DOT3SBML_DOT__peg_._1863 or 1580__SBML_DOT3SBML_DOT__peg_._1967) or 1580__SBML_DOT3SBML_DOT__peg_._143.
- H2O + Glycodeoxycholate ⇌ Glycine + Deoxycholate in the cytosol. Glycodeoxycholate amidohydrolase (EC 3.5.1.24), encoded by 1580__SBML_DOT3SBML_DOT__peg_._1114 or 1580__SBML_DOT3SBML_DOT__peg_._425.
- H2O + gly-asn-L ⇌ Glycine + L-Asparagine in the cytosol. methionyl aminopeptidase, encoded by (1580__SBML_DOT3SBML_DOT__peg_._1863 or 1580__SBML_DOT3SBML_DOT__peg_._1967) or 1580__SBML_DOT3SBML_DOT__peg_._143.
- H2O + Taurodeoxycholate ⇌ Taurine + Deoxycholate in the cytosol. Taurodeoxycholate amidohydrolase (EC 3.5.1.24), encoded by 1580__SBML_DOT3SBML_DOT__peg_._1114 or 1580__SBML_DOT3SBML_DOT__peg_._425.
- ATP + L-Tyrosine + L-Cysteine + 1-deoxy-D-xylulose5-phosphate → H2O + CO2 + PPi + AMP + L-Alanine + 2 H+ + 4-Methyl-5--2-phosphoethyl-thiazole + 4-Hydroxy-benzylalcohol in the cytosol. thiazole phosphate synthesis, encoded by 1580__SBML_DOT3SBML_DOT__peg_._557.
- H2O + O-Acylcarnitine ⇌ Carboxylic acid + H+ + Carnitine in the cytosol. O-Acylcarnitine acylhydrolase (EC 3.1.1.28), encoded by 1580__SBML_DOT3SBML_DOT__peg_._2012.
- H2O + Acyl-CoA ⇌ CoA + Carboxylic acid + 2 H+ in the cytosol. Acyl-CoA hydrolase (EC 3.1.2.18, 3.1.2.19, 3.1.2.20), encoded by 1580__SBML_DOT3SBML_DOT__peg_._1519.
- H2O + Amide ⇌ NH3 + Carboxylic acid in the cytosol. rxn07056 (EC 3.5.1.1, 3.5.1.12, 3.5.1.19), encoded by 1580__SBML_DOT3SBML_DOT__peg_._1719 or 1580__SBML_DOT3SBML_DOT__peg_._1929 or 1580__SBML_DOT3SBML_DOT__peg_._2081.
- 24 CDPglycerol + Diglucosyl-1,2 diisohexadecanoylglycerol ⇌ 24 CMP + 24 H+ + Isohexadecanoyllipoteichoic acid (n=24), linked, unsubstituted in the cytosol. isohexadecanoyl-lipoteichoic acid synthesis (n=24), linked, unsubstituted (EC 2.7.8.12), encoded by 1580__SBML_DOT3SBML_DOT__peg_._1101 or 1580__SBML_DOT3SBML_DOT__peg_._417.
- 24 ATP + 24 D-Alanine + Isohexadecanoyllipoteichoic acid (n=24), linked, unsubstituted → 24 PPi + 24 AMP + 48 H+ + Isohexadecanoyllipoteichoic acid (n=24), linked, D-alanine substituted in the cytosol. isohexadecanoyl-lipoteichoic acid synthesis (n=24), unlinked, D-alanine substituted, encoded by 1580__SBML_DOT3SBML_DOT__peg_._441.
- 24 UDP-glucose + Isohexadecanoyllipoteichoic acid (n=24), linked, unsubstituted ⇌ 24 UDP + Isohexadecanoyllipoteichoic acid (n=24), linked, glucose substituted in the cytosol. isohexadecanoyl-lipoteichoic acid synthesis (n=24), linked, glucose substituted (EC 2.4.1.52), encoded by 1580__SBML_DOT3SBML_DOT__peg_._584 or 1580__SBML_DOT3SBML_DOT__peg_._585 or 1580__SBML_DOT3SBML_DOT__peg_._587 or 1580__SBML_DOT3SBML_DOT__peg_._588 or 1580__SBML_DOT3SBML_DOT__peg_._589.
- NAD + (S,S)-2,3-Butanediol ⇌ NADH + H+ + (S)-Acetoin in the cytosol. (S,S)-Butane-2,3-diol:NAD+ oxidoreductase, encoded by 1580__SBML_DOT3SBML_DOT__peg_._2080.
- CoA + Myristoyl-ACP ⇌ Myristoyl-CoA + ACP in the cytosol. [Acyl-carrier-protein] acetyltransferase, encoded by 1580__SBML_DOT3SBML_DOT__peg_._193.
- CoA + H+ + Octodecanoyl-ACP ⇌ strcoa + ACP in the cytosol. stearyl-ACP:[acyl-carrier-protein] transferase (EC 2.3.1.3), encoded by 1580__SBML_DOT3SBML_DOT__peg_._193.
- CoA + 2 H+ + 13-methyl-tetra-decanoyl-ACP ⇌ fa3coa + ACP in the cytosol. 13-methyl-tetra-decanoyl-ACP:[acyl-carrier-protein] transferase (EC 2.3.1.0), encoded by 1580__SBML_DOT3SBML_DOT__peg_._193.
- 2-Methylbutyryl-CoA + ACP ⇌ CoA + H+ + 2-methylbutyryl-ACP in the cytosol. 2-methylbutanoyl-CoA:[acyl-carrier-protein] transferase (EC 2.3.1.0), encoded by 1580__SBML_DOT3SBML_DOT__peg_._193.
- Malonyl-acyl-carrierprotein- + 2-methylbutyryl-ACP → CO2 + ACP + 4-methyl-3-oxo-hexanoyl-ACP in the cytosol. 4-methyl-3-oxo-hexanoyl-ACP:malonyl-[acyl-carrier-protein] C-acyltransferase (decarboxylating) (EC 2.3.1.0), encoded by 1580__SBML_DOT3SBML_DOT__peg_._191 and 1580__SBML_DOT3SBML_DOT__peg_._195.
- Isobutyryl-CoA + ACP ⇌ CoA + H+ + isobutyryl-ACP in the cytosol. 2-methylpropionyl-CoA:[acyl-carrier-protein] transferase (EC 2.3.1.0), encoded by 1580__SBML_DOT3SBML_DOT__peg_._193.
- Malonyl-acyl-carrierprotein- + isobutyryl-ACP → CO2 + ACP + 4-methyl-3-oxo-pentanoyl-ACP in the cytosol. 2-methylpropionyl-ACP:malonyl-[acyl-carrier-protein] C-acyltransferase (decarboxylating) (EC 2.3.1.0), encoded by 1580__SBML_DOT3SBML_DOT__peg_._191 and 1580__SBML_DOT3SBML_DOT__peg_._195.
- CoA + 2 H+ + 14-methyl-hexa-decanoyl-ACP ⇌ fa12coa + ACP in the cytosol. 14-methyl-hexa-decanoyl-ACP:[acyl-carrier-protein] transferase (EC 2.3.1.0), encoded by 1580__SBML_DOT3SBML_DOT__peg_._193.
- Glycerol-3-phosphate + fa12coa → CoA + 1-anteisoheptadecanoyl-sn-glycerol 3-phosphate in the cytosol. anteisoheptadecanoyl-glycerol-3-phosphate O-acyltransferase (EC 2.3.1.15), no gene assigned.
- fa12coa + 1-anteisoheptadecanoyl-sn-glycerol 3-phosphate → CoA + H+ + 1,2-dianteisoheptadecanoyl-sn-glycerol 3-phosphate in the cytosol. anteisoheptadecanoyl-1-acylglycerol-3-phosphate O-acyltransferase (EC 2.3.1.51), no gene assigned.
- ATP + 1,2-Dianteisoheptadecanoyl-sn-glycerol ⇌ ADP + 1,2-dianteisoheptadecanoyl-sn-glycerol 3-phosphate in the cytosol. anteisoheptadecanoyl-Diacylglycerol kinase (EC 2.7.1.107), encoded by 1580__SBML_DOT3SBML_DOT__peg_._408.
- CTP + 1,2-dianteisoheptadecanoyl-sn-glycerol 3-phosphate ⇌ PPi + H+ + CDP-1,2-dianteisoheptadecanoylglycerol in the cytosol. anteisoheptadecanoyl-phosphatidate cytidylyltransferase (EC 2.7.7.41), encoded by 1580__SBML_DOT3SBML_DOT__peg_._462.
- Glycerol-3-phosphate + CDP-1,2-dianteisoheptadecanoylglycerol ⇌ CMP + Dianteisoheptadecanoylphosphatidylglycerophosphate in the cytosol. anteisoheptadecanoyl-CDPdiacylglycerol:sn-glycerol-3-phosphate 3-phosphatidyltransferase (EC 2.7.8.5), encoded by 1580__SBML_DOT3SBML_DOT__peg_._681.
- H2O + Dianteisoheptadecanoylphosphatidylglycerophosphate → Phosphate + H+ + Dianteisoheptadecanoylphosphatidylglycerol in the cytosol. anteisoheptadecanoyl-Phosphatidylglycerophosphate phosphohydrolase (EC 3.1.3.27), no gene assigned.
- 2 Dianteisoheptadecanoylphosphatidylglycerol → Glycerol + Anteisoheptadecanoylcardiolipin (B. subtilis) in the cytosol. anteisoheptadecanoyl-cardiolipin synthase, no gene assigned.
- H2O + Glycerophosphoglycerol ⇌ H+ + Glycerol-3-phosphate + Glycerol in the cytosol. Glycerophosphodiester phosphodiesterase (Glycerophosphoglycerol) (EC 3.1.4.46), encoded by 1580__SBML_DOT3SBML_DOT__peg_._132 or 1580__SBML_DOT3SBML_DOT__peg_._1371 or 1580__SBML_DOT3SBML_DOT__peg_._709.
- Glycerol-3-phosphate + CDP-1,2-diisopentadecanoylglycerol ⇌ CMP + Diisopentadecanoylphosphatidylglycerophosphate in the cytosol. isopentadecanoyl-CDPdiacylglycerol:sn-glycerol-3-phosphate 3-phosphatidyltransferase (EC 2.7.8.5), encoded by 1580__SBML_DOT3SBML_DOT__peg_._681.
- H2O + 2-dodecanoyl-sn-glycerol 3-phosphate ⇌ 2 H+ + Glycerol-3-phosphate + ddca in the cytosol. Lysophospholipase L2 (2-acylglycerophosphotidate, n-C12:0) (EC 3.1.1.5), encoded by 1580__SBML_DOT3SBML_DOT__peg_._2028.
- H2O + 1-dodecanoyl-sn-glycerol 3-phosphate ⇌ H+ + Glycerol-3-phosphate + ddca in the cytosol. Lysophospholipase L1 (2-acylglycerophosphotidate, n-C12:0) (periplasm) (EC 3.1.1.5), encoded by 1580__SBML_DOT3SBML_DOT__peg_._2028.
- H2O + 2-octadec-11-enoyl-sn-glycerol 3-phosphate ⇌ 2 H+ + Glycerol-3-phosphate + octadecenoate in the cytosol. Lysophospholipase L2 (2-acylglycerophosphotidate, n-C18:1) (EC 3.1.1.5), encoded by 1580__SBML_DOT3SBML_DOT__peg_._2028.
- H2O + 1-octadec-11-enoyl-sn-glycerol 3-phosphate ⇌ 2 H+ + Glycerol-3-phosphate + octadecenoate in the cytosol. Lysophospholipase L1 (2-acylglycerophosphotidate, n-C18:1) (periplasm) (EC 3.1.1.5), encoded by 1580__SBML_DOT3SBML_DOT__peg_._2028.
- Glycerol-3-phosphate + CDP-1,2-dianteisopentadecanoylglycerol ⇌ CMP + Dianteisopentadecanoylphosphatidylglycerophosphate in the cytosol. anteisopentadecanoyl-CDPdiacylglycerol:sn-glycerol-3-phosphate 3-phosphatidyltransferase (EC 2.7.8.5), encoded by 1580__SBML_DOT3SBML_DOT__peg_._681.
- H2O + 1-hexadecanoyl-sn-glycerol 3-phosphate ⇌ 2 H+ + Glycerol-3-phosphate + Palmitate in the cytosol. Lysophospholipase L1 (2-acylglycerophosphotidate, n-C16:0) (periplasm) (EC 3.1.1.5), encoded by 1580__SBML_DOT3SBML_DOT__peg_._2028.
- Glycerol-3-phosphate + CDP-1,2-dihexadecanoylglycerol ⇌ CMP + Phosphatidylglycerophosphate dihexadecanoyl in the cytosol. Phosphatidylglycerol synthase (n-C16:0) (EC 2.7.8.5), encoded by 1580__SBML_DOT3SBML_DOT__peg_._681.
- Glycerol-3-phosphate + CDP-1,2-dioctadec-11-enoylglycerol ⇌ CMP + Phosphatidylglycerophosphate dioctadec-11-enoyl in the cytosol. Phosphatidylglycerol synthase (n-C18:1) (EC 2.7.8.5), encoded by 1580__SBML_DOT3SBML_DOT__peg_._681.
- H2O + 2-octadecanoyl-sn-glycerol 3-phosphate ⇌ 2 H+ + Glycerol-3-phosphate + ocdca in the cytosol. Lysophospholipase L2 (2-acylglycerophosphotidate, n-C18:0) (EC 3.1.1.5), encoded by 1580__SBML_DOT3SBML_DOT__peg_._2028.
- H2O + 1-octadecanoyl-sn-glycerol 3-phosphate ⇌ H+ + Glycerol-3-phosphate + ocdca in the cytosol. Lysophospholipase L1 (2-acylglycerophosphotidate, n-C18:0) (periplasm) (EC 3.1.1.5), encoded by 1580__SBML_DOT3SBML_DOT__peg_._2028.
- Glycerol-3-phosphate + CDP-1,2-diisohexadecanoylglycerol ⇌ CMP + Diisohexadecanoylphosphatidylglycerophosphate in the cytosol. isohexadecanoyl-CDPdiacylglycerol:sn-glycerol-3-phosphate 3-phosphatidyltransferase (EC 2.7.8.5), encoded by 1580__SBML_DOT3SBML_DOT__peg_._681.
- H2O + 2-hexadec-9-enoyl-sn-glycerol 3-phosphate ⇌ 2 H+ + Glycerol-3-phosphate + hexadecenoate in the cytosol. Lysophospholipase L2 (2-acylglycerophosphotidate, n-C16:1) (EC 3.1.1.5), encoded by 1580__SBML_DOT3SBML_DOT__peg_._2028.
- Glycerol-3-phosphate + CDP-1,2-dioctadecanoylglycerol ⇌ CMP + Phosphatidylglycerophosphate dioctadecanoyl in the cytosol. Phosphatidylglycerol synthase (n-C18:0) (EC 2.7.8.5), encoded by 1580__SBML_DOT3SBML_DOT__peg_._681.
- H2O + 2-hexadecanoyl-sn-glycerol 3-phosphate ⇌ 2 H+ + Glycerol-3-phosphate + Palmitate in the cytosol. Lysophospholipase L2 (2-acylglycerophosphotidate, n-C16:0) (EC 3.1.1.5), encoded by 1580__SBML_DOT3SBML_DOT__peg_._2028.
- Glycerol-3-phosphate + CDP-1,2-ditetradec-7-enoylglycerol ⇌ CMP + Phosphatidylglycerophosphate ditetradec-7-enoyl in the cytosol. Phosphatidylglycerol synthase (n-C14:1) (EC 2.7.8.5), encoded by 1580__SBML_DOT3SBML_DOT__peg_._681.
- H2O + 2-tetradecanoyl-sn-glycerol 3-phosphate ⇌ 2 H+ + Glycerol-3-phosphate + Myristic acid in the cytosol. Lysophospholipase L2 (2-acylglycerophosphotidate, n-C14:0) (EC 3.1.1.5), encoded by 1580__SBML_DOT3SBML_DOT__peg_._2028.
- Glycerol-3-phosphate + CDP-1,2-ditetradecanoylglycerol ⇌ CMP + Phosphatidylglycerophosphate ditetradecanoyl in the cytosol. Phosphatidylglycerol synthase (n-C14:0) (EC 2.7.8.5), encoded by 1580__SBML_DOT3SBML_DOT__peg_._681.
- Glycerol-3-phosphate + CDP-1,2-diisoheptadecanoylglycerol ⇌ CMP + Diisoheptadecanoylphosphatidylglycerophosphate in the cytosol. isoheptadecanoyl-CDPdiacylglycerol:sn-glycerol-3-phosphate 3-phosphatidyltransferase (EC 2.7.8.5), encoded by 1580__SBML_DOT3SBML_DOT__peg_._681.
- H2O + Diisoheptadecanoylphosphatidylglycerophosphate → Phosphate + H+ + Diisoheptadecanoylphosphatidylglycerol in the cytosol. isoheptadecanoyl-Phosphatidylglycerophosphate phosphohydrolase (EC 3.1.3.27), no gene assigned.
- 2 Diisoheptadecanoylphosphatidylglycerol → Glycerol + Isoheptadecanoylcardiolipin (B. subtilis) in the cytosol. isoheptadecanoyl-cardiolipin synthase, no gene assigned.
- H2O + 1-hexadec-9-enoyl-sn-glycerol 3-phosphate ⇌ 2 H+ + Glycerol-3-phosphate + hexadecenoate in the cytosol. Lysophospholipase L1 (2-acylglycerophosphotidate, n-C16:1) (periplasm) (EC 3.1.1.5), encoded by 1580__SBML_DOT3SBML_DOT__peg_._2028.
- Glycerol-3-phosphate + CDP-1,2-diisotetradecanoylglycerol ⇌ CMP + Diisotetradecanoylphosphatidylglycerophosphate in the cytosol. isotetradecanoyl-CDPdiacylglycerol:sn-glycerol-3-phosphate 3-phosphatidyltransferase (EC 2.7.8.5), encoded by 1580__SBML_DOT3SBML_DOT__peg_._681.
- H2O + 1-tetradecanoyl-sn-glycerol 3-phosphate ⇌ H+ + Glycerol-3-phosphate + Myristic acid in the cytosol. Lysophospholipase L1 (2-acylglycerophosphotidate, n-C14:0) (periplasm) (EC 3.1.1.5), encoded by 1580__SBML_DOT3SBML_DOT__peg_._2028.
- Glycerol-3-phosphate + CDP-1,2-didodecanoylglycerol ⇌ CMP + Phosphatidylglycerophosphate didodecanoyl in the cytosol. Phosphatidylglycerol synthase (n-C12:0) (EC 2.7.8.5), encoded by 1580__SBML_DOT3SBML_DOT__peg_._681.
- Glycerol-3-phosphate + CDP-1,2-dihexadec-9-enoylglycerol ⇌ CMP + Phosphatidylglycerophosphate dihexadec-9-enoyl in the cytosol. Phosphatidylglycerol synthase (n-C16:1) (EC 2.7.8.5), encoded by 1580__SBML_DOT3SBML_DOT__peg_._681.
- Glycerol-3-phosphate + fa11coa → CoA + 1-isoheptadecanoyl-sn-glycerol 3-phosphate in the cytosol. isoheptadecanoyl-glycerol-3-phosphate O-acyltransferase (EC 2.3.1.15), no gene assigned.
- fa11coa + 1-isoheptadecanoyl-sn-glycerol 3-phosphate → CoA + H+ + 1,2-diisoheptadecanoyl-sn-glycerol 3-phosphate in the cytosol. isoheptadecanoyl-1-acylglycerol-3-phosphate O-acyltransferase (EC 2.3.1.51), no gene assigned.
- ATP + 1,2-Diisoheptadecanoyl-sn-glycerol ⇌ ADP + 1,2-diisoheptadecanoyl-sn-glycerol 3-phosphate in the cytosol. isoheptadecanoyl-Diacylglycerol kinase (EC 2.7.1.107), encoded by 1580__SBML_DOT3SBML_DOT__peg_._408.
- CTP + 1,2-diisoheptadecanoyl-sn-glycerol 3-phosphate ⇌ PPi + H+ + CDP-1,2-diisoheptadecanoylglycerol in the cytosol. isoheptadecanoyl-phosphatidate cytidylyltransferase (EC 2.7.7.41), encoded by 1580__SBML_DOT3SBML_DOT__peg_._462.
- L-Serine + CDP-1,2-diisoheptadecanoylglycerol → CMP + 2 H+ + Diisoheptadecanoylphosphatidylserine in the cytosol. isoheptadecanoyl-CDPdiacylglycerol-serine O-phosphatidyltransferase (EC 2.7.8.8), no gene assigned.
- 2 H+ + Diisoheptadecanoylphosphatidylserine → CO2 + Diisoheptadecanoylphosphatidylethanolamine in the cytosol. isoheptadecanoyl-phosphatidylserine decarboxylase (EC 4.1.1.65), no gene assigned.
- H2O + 2-Acyl-sn-glycero-3-phosphoethanolamine tetradecanoyl ⇌ H+ + Glycerophosphoethanolamine + Myristic acid in the cytosol. Lysophospholipase L2 (2-acylglycerophosphoethanolamine, n-C14:0) (EC 3.1.1.5), encoded by 1580__SBML_DOT3SBML_DOT__peg_._2028.
- H2O + 1-Acyl-sn-glycero-3-phosphoethanolamine hexadec-9-enoyl ⇌ H+ + Glycerophosphoethanolamine + hexadecenoate in the cytosol. Lysophospholipase L1 (2-acylglycerophosphoethanolamine, n-C16:1) (periplasm) (EC 3.1.1.5), encoded by 1580__SBML_DOT3SBML_DOT__peg_._2028.
- H2O + 2-Acyl-sn-glycero-3-phosphoethanolamine dodecanoyl ⇌ H+ + Glycerophosphoethanolamine + ddca in the cytosol. Lysophospholipase L2 (2-acylglycerophosphoethanolamine, n-C12:0) (EC 3.1.1.5), encoded by 1580__SBML_DOT3SBML_DOT__peg_._2028.
- H2O + L-2-Lysophosphatidylethanolamine ⇌ H+ + Glycerophosphoethanolamine + octadecenoate in the cytosol. Lysophospholipase L1 (2-acylglycerophosphoethanolamine, n-C18:1) (periplasm) (EC 3.1.1.5), encoded by 1580__SBML_DOT3SBML_DOT__peg_._2028.
- H2O + 2-Acyl-sn-glycero-3-phosphoethanolamine (n-C16:0) ⇌ H+ + Palmitate + Glycerophosphoethanolamine in the cytosol. Lysophospholipase L2 (2-acylglycerophosphoethanolamine, n-C16:0) (EC 3.1.1.5), encoded by 1580__SBML_DOT3SBML_DOT__peg_._2028.
- H2O + 1-Acyl-sn-glycero-3-phosphoglycerol hexadecanoyl ⇌ H+ + Palmitate + Glycerophosphoglycerol in the cytosol. Lysophospholipase L1 (2-acylglycerophosphoglycerol, n-C16:0) (periplasm) (EC 3.1.1.5), encoded by 1580__SBML_DOT3SBML_DOT__peg_._2028.
- H2O + 2-Acyl-sn-glycero-3-phosphoglycerol hexadecanoyl ⇌ H+ + Palmitate + Glycerophosphoglycerol in the cytosol. Lysophospholipase L2 (2-acylglycerophosphoglycerol, n-C16:0) (EC 3.1.1.5), encoded by 1580__SBML_DOT3SBML_DOT__peg_._2028.
- H2O + 1-Acyl-sn-glycero-3-phosphoethanolamine hexadecanoyl ⇌ H+ + Palmitate + Glycerophosphoethanolamine in the cytosol. Lysophospholipase L1 (2-acylglycerophosphoethanolamine, n-C16:0) (periplasm) (EC 3.1.1.5), encoded by 1580__SBML_DOT3SBML_DOT__peg_._2028.
- 6 H2O + 14 NADP + 8 CoA + 7 CO2 + Palmitate → 14 NADPH + Acetyl-CoA + 20 H+ + 7 Malonyl-CoA in the cytosol. b-ketoacyl synthetase (palmitate, n-C16:0), no gene assigned.
- Acetyl-CoA + Carboxybiotin-carboxyl-carrier protein → Malonyl-CoA + Holo-[carboxylase] in the cytosol. Acetyl-CoA:carbon-dioxide ligase (ADP-forming) (EC 6.4.1.2), encoded by 1580__SBML_DOT3SBML_DOT__peg_._199 and 1580__SBML_DOT3SBML_DOT__peg_._200.
- ATP + H2CO3 + Holo-[carboxylase] ⇌ ADP + Phosphate + H+ + Carboxybiotin-carboxyl-carrier protein in the cytosol. biotin-carboxyl-carrier-protein:carbon-dioxide ligase (ADP-forming) (EC 6.3.4.14), encoded by 1580__SBML_DOT3SBML_DOT__peg_._196 and 1580__SBML_DOT3SBML_DOT__peg_._198.
- Acetyl-CoA + Maltose → CoA + Acetyl-maltose in the cytosol. Acetyl-CoA:maltose O-acetyltransferase (EC 2.3.1.79), encoded by 1580__SBML_DOT3SBML_DOT__peg_._1218 or 1580__SBML_DOT3SBML_DOT__peg_._1960 or 1580__SBML_DOT3SBML_DOT__peg_._2143 or 1580__SBML_DOT3SBML_DOT__peg_._2149.
- H2O + 2-Acyl-sn-glycero-3-phosphoethanolamine octadec-11-enoyl ⇌ H+ + Glycerophosphoethanolamine + octadecenoate in the cytosol. Lysophospholipase L2 (2-acylglycerophosphoethanolamine, n-C18:1) (EC 3.1.1.5), encoded by 1580__SBML_DOT3SBML_DOT__peg_._2028.
- H2O + 2-Acyl-sn-glycero-3-phosphoethanolamine (n-C18:0) ⇌ H+ + Glycerophosphoethanolamine + ocdca in the cytosol. Lysophospholipase L2 (2-acylglycerophosphoethanolamine, n-C18:0) (EC 3.1.1.5), encoded by 1580__SBML_DOT3SBML_DOT__peg_._2028.
- H2O + 1-Acyl-sn-glycero-3-phosphoethanolamine tetradecanoyl ⇌ H+ + Glycerophosphoethanolamine + Myristic acid in the cytosol. Lysophospholipase L1 (2-acylglycerophosphoethanolamine, n-C14:0) (periplasm) (EC 3.1.1.5), encoded by 1580__SBML_DOT3SBML_DOT__peg_._2028.
- H2O + 1-Acyl-sn-glycero-3-phosphoethanolamine dodecanoyl ⇌ H+ + Glycerophosphoethanolamine + ddca in the cytosol. Lysophospholipase L1 (2-acylglycerophosphoethanolamine, n-C12:0) (periplasm) (EC 3.1.1.5), encoded by 1580__SBML_DOT3SBML_DOT__peg_._2028.
- H2O + 1-Acyl-sn-glycero-3-phosphoethanolamine tetradec-7-enoyl ⇌ H+ + Glycerophosphoethanolamine + tetradecenoate in the cytosol. Lysophospholipase L1 (2-acylglycerophosphoethanolamine, n-C14:1) (periplasm) (EC 3.1.1.5), encoded by 1580__SBML_DOT3SBML_DOT__peg_._2028.
- H2O + 2-Acyl-sn-glycero-3-phosphoethanolamine hexadec-9-enoyl ⇌ H+ + Glycerophosphoethanolamine + hexadecenoate in the cytosol. Lysophospholipase L2 (2-acylglycerophosphoethanolamine, n-C16:1) (EC 3.1.1.5), encoded by 1580__SBML_DOT3SBML_DOT__peg_._2028.
- H2O + 1-Acyl-sn-glycero-3-phosphoglycerol hexadec-9-enoyl ⇌ H+ + Glycerophosphoglycerol + hexadecenoate in the cytosol. Lysophospholipase L1 (2-acylglycerophosphoglycerol, n-C16:1) (periplasm) (EC 3.1.1.5), encoded by 1580__SBML_DOT3SBML_DOT__peg_._2028.
- H2O + 2-Acyl-sn-glycero-3-phosphoglycerol dodecanoyl ⇌ H+ + ddca + Glycerophosphoglycerol in the cytosol. Lysophospholipase L2 (2-acylglycerophosphoglycerol, n-C12:0) (EC 3.1.1.5), encoded by 1580__SBML_DOT3SBML_DOT__peg_._2028.
- H2O + 1-Acyl-sn-glycero-3-phosphoglycerol dodecanoyl ⇌ H+ + ddca + Glycerophosphoglycerol in the cytosol. Lysophospholipase L1 (2-acylglycerophosphoglycerol, n-C12:0) (periplasm) (EC 3.1.1.5), encoded by 1580__SBML_DOT3SBML_DOT__peg_._2028.
- H2O + 1-Acyl-sn-glycero-3-phosphoglycerol octadecanoyl ⇌ H+ + ocdca + Glycerophosphoglycerol in the cytosol. Lysophospholipase L1 (2-acylglycerophosphoglycerol, n-C18:0) (periplasm) (EC 3.1.1.5), encoded by 1580__SBML_DOT3SBML_DOT__peg_._2028.
- H2O + 2-Acyl-sn-glycero-3-phosphoglycerol octadecanoyl ⇌ H+ + ocdca + Glycerophosphoglycerol in the cytosol. Lysophospholipase L2 (2-acylglycerophosphoglycerol, n-C18:0) (EC 3.1.1.5), encoded by 1580__SBML_DOT3SBML_DOT__peg_._2028.